One subsystem of ModelinRefCondition_pgp180_c (bgoli/cbmpy-dev), a genome-scale metabolic model of an organism or community that the file does not name: 10 reactions.
The model file names no subsystems; reactions are grouped by the subsystem or pathway that their identifiers have in BiGG, VMH, KEGG or MetaCyc, so a group may be only a fragment of its pathway.

- NAD+ + H2O + Imidazole-4-acetaldehyde => 2 H+ + NADH + Imidazole-4-acetate in the cytosol. Imidazole acetaldeyde dehydrogenase (EC 1.2.1.3), no gene assigned.
- ATP + alpha-D-Ribose 5-phosphate <=> H+ + AMP + 5-Phospho-alpha-D-ribose 1-diphosphate in the cytosol. phosphoribosylpyrophosphate synthetase (EC 2.7.6.1), no gene assigned.
- ATP + 5-Phospho-alpha-D-ribose 1-diphosphate => Diphosphate + 1-(5-Phosphoribosyl)-ATP in the cytosol. ATP phosphoribosyltransferase (EC 2.4.2.17), no gene assigned.
- H2O + 1-(5-Phosphoribosyl)-ATP => H+ + Diphosphate + 1-(5-Phosphoribosyl)-AMP in the cytosol. phosphoribosyl-ATP pyrophosphatase (EC 3.6.1.31), no gene assigned.
- H2O + 1-(5-Phosphoribosyl)-AMP => 1-(5-Phosphoribosyl)-5-[(5-phosphoribosylamino)methylideneamino]imidazole-4-carboxamide in the cytosol. phosphoribosyl-AMP cyclohydrolase (EC 3.5.4.19), no gene assigned.
- L-Glutamine + 5-[(5-phospho-1-deoxyribulos-1-ylamino)methylideneamino]-1-(5-phosphoribosyl)imidazole-4-carboxamide => H+ + L-Glutamate + 5-Amino-1-(5-Phospho-D-ribosyl)imidazole-4-carboxamide + D-erythro-1-(Imidazol-4-yl)glycerol 3-phosphate in the cytosol. Imidazole-glycerol-3-phosphate synthase (EC 2.4.2.-, 4.1.3.-, 4.3.2.), no gene assigned.
- D-erythro-1-(Imidazol-4-yl)glycerol 3-phosphate => H2O + 3-(Imidazol-4-yl)-2-oxopropyl phosphate in the cytosol. imidazoleglycerol-phosphate dehydratase (EC 4.2.1.19), no gene assigned.
- L-Glutamate + 3-(Imidazol-4-yl)-2-oxopropyl phosphate => 2-Oxoglutarate + L-Histidinol phosphate in the cytosol. histidinol-phosphate transaminase (EC 2.6.1.9), no gene assigned.
- H2O + L-Histidinol phosphate => Phosphate + L-Histidinol in the cytosol. histidinol-phosphatase (EC 3.1.3.15), no gene assigned.
- 2 NAD+ + H2O + L-Histidinol => 3 H+ + 2 NADH + L-Histidine in the cytosol. histidinol dehydrogenase (EC 1.1.1.23), no gene assigned.

Subsystem: Histidine metabolism